AGORA2 Staphylococcus aureus A9765: Nucleotide interconversion
Organism: Staphylococcus aureus A9765
67 reactions and 32 genes.

reaction | equation | compartment | EC | gene rule | PMID
23PDE2: 2,3-Cyclic UMP 3-nucleotidohydrolase | 2,3-cyclic UMP(1-) + H2O → 3-UMP(2-) + H+ | cytosol | 3.1.4.16 | SAPG_RS13480 or SAPG_RS18495 | -
23PDE4: 2,3-Cyclic CMP 3-nucleotidohydrolase | 2,3-Cyclic CMP + H2O → 3-cmp + H+ | cytosol | 3.1.4.16 | SAPG_RS13480 or SAPG_RS18495 | -
23PDE7: 2,3-Cyclic AMP 3-nucleotidohydrolase | 2,3-Cyclic AMP + H2O → 3-AMP(2-) + H+ | cytosol | 3.1.4.16 | SAPG_RS18495 or SAPG_RS13480 | -
23PDE9: 2,3-Cyclic GMP 3-nucleotidohydrolase | 2,3-Cyclic GMP + H2O → 3-GMP + H+ | cytosol | 3.1.4.16 | SAPG_RS13480 or SAPG_RS18495 | -
ADK1: Adenylate Kinase | AMP + ATP ⇌ 2 ADP | cytosol | 2.7.4.3 | 553594.3.1109_17.peg | -
ADK2: adenylate kinase (Inorganic triphosphate) | AMP + triphosphate(5-) ⇌ ADP + Diphosphate | cytosol | 2.7.4.3 | SAPG_RS10715 | -
ADK3: Adentylate Kinase (GTP) | AMP + GTP ⇌ ADP + GDP | cytosol | 2.7.4.10, 2.7.4.4 | 553594.3.1109_17.peg | -
ADNCYC: Adenylate Cyclase | ATP → 3,5-cyclic AMP(1-) + Diphosphate | cytosol | 4.6.1.1 | SAPG_RS13380 or SAPG_RS13380 | -
ADPRDP: ADPribose Diphosphatase | ADPribose + H2O → AMP + 2 H+ + alpha-D-Ribose 5-phosphate | cytosol | 3.6.1.13 | SAPG_RS14840 | -
BPNT: 3, 5-Bisphosphate Nucleotidase | H2O + adenosine 3,5-bismonophosphate(4-) → AMP + phosphate | cytosol | 3.1.3.7, 3.1.3.97 | - | -
CYTDK1: ATPcytidine 5-Phosphotransferase | ATP + Cytidine → ADP + CMP + H+ | cytosol | 2.7.1.213, 2.7.1.48 | SAPG_RS06515 | -
CYTDK2: cytidine kinase (GTP) | Cytidine + GTP → CMP + GDP + H+ | cytosol | 2.7.1.213, 2.7.1.48 | SAPG_RS06515 | -
CYTK1: Cytidylate Kinase (CMP) | ATP + CMP ⇌ ADP + CDP | cytosol | 2.7.4.14, 2.7.4.25 | SAPG_RS09005 | -
ADK5: adenylate kinase (CTP) | AMP + CTP ⇌ ADP + CDP | cytosol | - | 553594.3.1109_17.peg | -
NDPK3: Nucleoside-Diphosphate Kinase (ATP:CDP) | ATP + CDP ⇌ ADP + CTP | cytosol | 2.7.4.6 | SAPG_RS08950 | -
RNTR3: ribonucleoside-triphosphate reductase (CTP) | CTP + Reduced thioredoxin → dCTP + H2O + Oxidized thioredoxin | cytosol | 1.17.4.2 | SAPG_RS12175 | -
ADK8: adenylate kinase (dCTP) | AMP + dCTP ⇌ ADP + dCDP | cytosol | - | 553594.3.1109_17.peg | -
CYTK2: Cytidylate Kinase (dCMP) | ATP + dCMP ⇌ ADP + dCDP | cytosol | 2.7.4.13, 2.7.4.14, 2.7.4.25 | SAPG_RS09005 | -
NDPK7: Nucleoside-Diphosphate Kinase (ATP:dCDP) | ATP + dCDP ⇌ ADP + dCTP | cytosol | 2.7.4.6 | SAPG_RS08950 | -
RNDR3: Ribonucleoside-Diphosphate Reductase (CDP) | CDP + Reduced thioredoxin → dCDP + H2O + Oxidized thioredoxin | cytosol | 1.17.4.1 | SAPG_RS10365 and SAPG_RS10370 and SAPG_RS10360 | -
DURIK1: Deoxyuridine Kinase (ATP:Deoxyuridine) | ATP + Deoxyuridine → ADP + dUMP + H+ | cytosol | 2.7.1.145, 2.7.1.21 | SAPG_RS12530 | -
TMDS: Thymidylate Synthase | dUMP + 5,10-Methylenetetrahydrofolate → 7,8-Dihydrofolate + dTMP | cytosol | 2.1.1.45 | 553594.3.2625_20.peg or 553594.3.2833_20.peg | -
DTMPK: DTMP Kinase | ATP + dTMP → ADP + dTDP | cytosol | 2.7.4.12, 2.7.4.13, 2.7.4.9 | SAPG_RS16165 | -
ADK10: adenylate kinase (dTTP) | AMP + dTTP ⇌ ADP + dTDP | cytosol | - | 553594.3.1109_17.peg | -
NDPK4: Nucleoside-Diphosphate Kinase (ATP:dTDP) | ATP + dTDP ⇌ ADP + dTTP | cytosol | 2.7.4.6 | SAPG_RS08950 | -
DURIPP: Deoxyuridine Phosphorylase | Deoxyuridine + phosphate ⇌ 2-Deoxy-D-ribose 1-phosphate + uracil | cytosol | 2.4.2.1, 2.4.2.2, 2.4.2.3, 2.4.2.4 | (SAPG_RS13825 or SAPG_RS16360) or SAPG_RS12620 | -
INSH: Inosine hydrolase | H2O + Inosine → Hypoxanthine + D-ribose | cytosol | 3.2.2.8 | SAPG_RS16595 | -
NDPK1: Nucleoside-Diphosphate Kinase (ATP:GDP) | ATP + GDP ⇌ ADP + GTP | cytosol | 2.7.4.6 | SAPG_RS08950 | -
NDPK2: Nucleoside-Diphosphate Kinase (ATP:UDP) | ATP + UDP ⇌ ADP + UTP | cytosol | 2.7.4.6 | 553594.3.749_16.peg | -
CTPS1: CTP Synthase (NH3) | ATP + Ammonium + UTP → ADP + CTP + 2 H+ + phosphate | cytosol | 6.3.4.2 | SAPG_RS12570 | -
CYTDK4: UTPcytidine 5-phosphotransferase | Cytidine + UTP → CMP + H+ + UDP | cytosol | 2.7.1.48 | SAPG_RS06515 | -
RNTR4: ribonucleoside-triphosphate reductase (UTP) | Reduced thioredoxin + UTP → dUTP + H2O + Oxidized thioredoxin | cytosol | 1.17.4.2 | SAPG_RS12175 | -
ADK11: adenylate kinase (dUTP) | AMP + dUTP ⇌ ADP + dUDP | cytosol | - | 553594.3.1109_17.peg | -
NDPK6: Nucleoside-Diphosphate Kinase (ATP:dUDP) | ATP + dUDP ⇌ ADP + dUTP | cytosol | 2.7.4.6 | SAPG_RS08950 | -
UTPATPT: Uridine triphosphate:AMP phosphotransferase | AMP + UTP ⇌ ADP + UDP | cytosol | 2.7.4.10 | 553594.3.1109_17.peg | -
NTD7: 5-Nucleotidase (AMP) | AMP + H2O → Adenosine + phosphate | cytosol | 3.1.3.5 | SAPG_RS19575 or SAPG_RS08770 | -
PUNP1: Purine-Nucleoside Phosphorylase (Adenosine) | Adenosine + phosphate ⇌ Adenine + alpha-D-Ribose 1-phosphate | cytosol | 2.4.2.1 | SAPG_RS16360 or SAPG_RS13825 | -
PUNP7: Purine-Nucleoside Phosphorylase (Xanthosine) | phosphate + xanthosine ⇌ alpha-D-Ribose 1-phosphate + Xanthine | cytosol | 2.4.2.-, 2.4.2.1 | SAPG_RS13825 or SAPG_RS16360 | -
RNDR1: Ribonucleoside-Diphosphate Reductase (ADP) | ADP + Reduced thioredoxin → dADP + H2O + Oxidized thioredoxin | cytosol | 1.17.4.1 | SAPG_RS10365 and SAPG_RS10360 and SAPG_RS10370 | -
ADK7: adenylate kinase (dATP) | AMP + dATP ⇌ ADP + dADP | cytosol | - | 553594.3.1109_17.peg | -
GK2: guanylate kinase (GMPdATP) | dATP + GMP ⇌ dADP + GDP | cytosol | 2.7.4.8 | SAPG_RS05970 | -
NDPK8: Nucleoside-Diphosphate Kinase (ATP:dADP) | ATP + dADP ⇌ ADP + dATP | cytosol | 2.7.4.6 | SAPG_RS08950 | -
r0345: ATP:AMP Phosphotransferase Ec:2.7.4.11 | ATP + dAMP(2-) ⇌ ADP + dADP | cytosol | 2.7.4.11 | SAPG_RS10715 | -
RNDR2: Ribonucleoside-Diphosphate Reductase (GDP) | GDP + Reduced thioredoxin → dGDP + H2O + Oxidized thioredoxin | cytosol | 1.17.4.1 | SAPG_RS10365 and SAPG_RS10360 and SAPG_RS10370 | -
ADK9: adenylate kinase (dGTP) | AMP + dGTP ⇌ ADP + dGDP | cytosol | - | 553594.3.1109_17.peg | -
DGK1: Deoxyguanylate Kinase (dGMP:ATP) | ATP + dGMP ⇌ ADP + dGDP | cytosol | 2.7.4.12, 2.7.4.13, 2.7.4.8 | SAPG_RS05970 | -
NDPK5: Nucleoside-Diphosphate Kinase (ATP:dGDP) | ATP + dGDP ⇌ ADP + dGTP | cytosol | 2.7.4.6 | SAPG_RS08950 | -
RNDR4: Ribonucleoside-Diphosphate Reductase (UDP) | Reduced thioredoxin + UDP → dUDP + H2O + Oxidized thioredoxin | cytosol | 1.17.4.1 | SAPG_RS10365 and SAPG_RS10360 and SAPG_RS10370 | -
RNTR1: ribonucleoside-triphosphate reductase (ATP) | ATP + Reduced thioredoxin → dATP + H2O + Oxidized thioredoxin | cytosol | 1.17.4.2 | SAPG_RS12175 | -
RNTR2: ribonucleoside-triphosphate reductase (GTP) | GTP + Reduced thioredoxin → dGTP + H2O + Oxidized thioredoxin | cytosol | 1.17.4.2 | SAPG_RS12175 | -
TMDK1: Thymidine Kinase (ATP:Thymidine) | ATP + Thymidine → ADP + dTMP + H+ | cytosol | 2.7.1.145, 2.7.1.21 | SAPG_RS12530 | -
URIDK1: uridylate kinase (UMP) | ATP + UMP → ADP + UDP | cytosol | 2.7.4.22 | - | -
ADSS: Adenylosuccinate Synthase | L-aspartate + GTP + IMP → N6-(1,2-Dicarboxyethyl)-AMP + GDP + 2 H+ + phosphate | cytosol | 6.3.4.4 | 553594.3.703.peg | -
CYTDK3: ITPcytidine 5-phosphotransferase | Cytidine + ITP(3-) → CMP + H+ + IDP(3-) | cytosol | 2.7.4.14 | SAPG_RS09005 | -
NDPK9: Nucleoside-Diphosphate Kinase (ATP:IDP) | ATP + IDP(3-) ⇌ ADP + ITP(3-) | cytosol | 2.7.4.6 | SAPG_RS08950 | -
DADNK: Deoxyadenosine Kinase | ATP + 2-deoxyadenosine → ADP + dAMP(2-) + H+ | cytosol | 2.7.1.145, 2.7.1.74, 2.7.1.76 | (SAPG_RS14550 or SAPG_RS14545) and (SAPG_RS14550 or SAPG_RS14545) | -
NTD6: 5-Nucleotidase (dAMP) | dAMP(2-) + H2O → 2-deoxyadenosine + phosphate | cytosol | 3.1.3.5, 3.1.3.89 | SAPG_RS08770 or SAPG_RS19575 | -
GK1: Guanylate Kinase (GMP:ATP) | ATP + GMP ⇌ ADP + GDP | cytosol | 2.7.4.8 | SAPG_RS05970 | -
GMPR: GMP Reductase | GMP + 2 H+ + NADPH → IMP + NADP+ + Ammonium | cytosol | 1.7.1.7 | 553594.3.571.peg | -
IMPD: IMP Dehydrogenase | H2O + IMP + NAD+ → H+ + NADH + Xanthosine 5-phosphate | cytosol | 1.1.1.205 | 553594.3.2515_19.peg | -
GMPS2: GMP Synthase | ATP + L-glutamine + H2O + Xanthosine 5-phosphate → AMP + L-glutamate + GMP + 2 H+ + Diphosphate | cytosol | 6.3.5.2 | 553594.3.2514_17.peg | -
NTD9: 5-Nucleotidase (GMP) | GMP + H2O → Guanosine + phosphate | cytosol | 3.1.3.5 | SAPG_RS08770 or SAPG_RS19575 | -
GNNUC: Guanosine ribohydrolase | Guanosine + H2O → Guanine + D-ribose | cytosol | 3.2.2.1 | SAPG_RS16595 | -
NTD10: 5-Nucleotidase (XMP) | H2O + Xanthosine 5-phosphate → phosphate + xanthosine | cytosol | 3.1.3.5 | SAPG_RS19575 or SAPG_RS08770 | -
XTSNH: Xanthosine hydrolase | H2O + xanthosine → D-ribose + Xanthine | cytosol | 3.2.2.8 | SAPG_RS16595 | -
NTD8: 5-Nucleotidase (dGMP) | dGMP + H2O → Deoxyguanosine + phosphate | cytosol | 3.1.3.5, 3.1.3.89 | SAPG_RS19575 or SAPG_RS08770 | -
r0456: ATP:Deoxyguanosine 5-Phosphotransferase | ATP + Deoxyguanosine → ADP + dGMP + H+ | cytosol | 2.7.1.113 | (SAPG_RS14550 or SAPG_RS14545) and (SAPG_RS14550 or SAPG_RS14545) | -